De Novo Triacylglycerol Biosynthesis TG(22:0/20:3(5Z,8Z,11Z)/14:1(9Z)) (PW135803)

Organism: Mus musculus
Category: Metabolic
Propagated by homology from PW020619

Description
A triglyceride (TG, triacylglycerol, TAG, or triacylglyceride) is an ester derived from glycerol and three fatty acids. Triglycerides are the main constituents of body fat in humans and other animals, as well as vegetable fat. They are also present in the blood to enable the bidirectional transference of adipose fat and blood glucose from the liver, and are a major component of human skin oils. (Wikipedia) De novo biosynthesis of triglycerides is also known as the phosphatidic acid pathway, and it is mainly associated with the liver and adipose tissue. All membrane-localized enzymes are coloured dark green in the image. First, dihydroxyacetone phosphate (or glycerone phosphate) from glycolysis is used by the cytosolic enzyme glycerol-3-phosphate dehydrogenase [NAD(+)] to synthesize sn-glycerol 3-phosphate. Second, the mitochondrial outer membrane enzyme glycerol-3-phosphate acyltransferase esterifies an acyl-group to the sn-1 position of sn-glycerol 3-phosphate to form 1-acyl-sn-glycerol 3-phosphate (lysophosphatidic acid or LPA). The next three steps are localized to the endoplasmic reticulum membrane. The enzyme 1-acyl-sn-glycerol-3-phosphate acyltransferase converts LPA into phosphatidic acid (1,2-diacyl-sn-glycerol 3-phosphate) by esterifying an acyl-group to the sn-2 position of the glycerol backbone. Next, magnesium-dependent phosphatidate phosphatase catalyzes the conversion of phosphatidic acid into diacylglycerol. Last, the enzyme diacylglycerol O-acyltransferase synthesizes triacylglycerol from diacylglycerol and a fatty acyl-CoA.

Reactions among these elements
1. Dihydroxyacetone phosphate + NADH => Glycerol 3-phosphate + NAD; catalyst: Glycerol-3-phosphate dehydrogenase [NAD(+)], cytoplasmic (Gpd1)
2. Docosanoyl-CoA + Glycerol 3-phosphate => Coenzyme A + LysoPA(22:0/0:0); catalyst: Glycerol-3-phosphate acyltransferase (Gpam)
3. LysoPA(22:0/0:0) + Meadoyl-CoA => Coenzyme A + PA(22:0/20:3(5Z,8Z,11Z)); catalyst: 1-Acyl-sn-glycerol-3-phosphate acyltransferase
4. PA(22:0/20:3(5Z,8Z,11Z)) + Water => DG(22:0/20:3(5Z,8Z,11Z)/0:0) + Phosphate; catalyst: Phosphatidate phosphatase
5. DG(22:0/20:3(5Z,8Z,11Z)/0:0) + Myristoleoyl-CoA => TG(22:0/20:3(5Z,8Z,11Z)/14:1(9Z)) + Coenzyme A; catalyst: Diacylglycerol O-acyltransferase

Proteins
Glycerol-3-phosphate dehydrogenase [NAD(+)], cytoplasmic (Gpd1, P13707)

Metabolites
Coenzyme A; DG(22:0/20:3(5Z,8Z,11Z)/0:0); Dihydroxyacetone phosphate; Docosanoyl-CoA; Glycerol 3-phosphate; Hydrogen Ion; LysoPA(22:0/0:0); Meadoyl-CoA; Myristoleoyl-CoA; NAD; NADH; PA(22:0/20:3(5Z,8Z,11Z)); Phosphate; TG(22:0/20:3(5Z,8Z,11Z)/14:1(9Z)); Water